One subsystem of FastCoreTest (opencobra/cobratoolbox), a genome-scale metabolic model of Homo sapiens: 46 reactions and 11 genes.

reaction | equation | compartment | EC | gene rule | PMID
UDP-GlcNAc:betaGal beta-1,3-N-acetylglucosaminyltransferase 5 | galactosyl glucosyl ceramide + UDP-N-acetyl-alpha-D-glucosamine(2-) => H+ + UDP + N-acetyl-beta-D-glucosaminyl-(1->3)-beta-D-galactosyl-(1->4)-beta-D-glucosylceramide | Golgi apparatus | - | B3GNT5 | -
Beta galactosyltransferase | UDP-D-galactose(2-) + N-acetyl-beta-D-glucosaminyl-(1->3)-beta-D-galactosyl-(1->4)-beta-D-glucosylceramide => H+ + UDP + Lc4Cer | Golgi apparatus | 2.4.1.86 | - | -
Galactoside 2-alpha-L-fucosyltransferase 1 | Lc4Cer + GDP-L-fucose(2-) => H+ + Type IH glycolipid + GDP | Golgi apparatus | 2.4.1.69 | FUT1 | 2118655
ABO blood group (transferase A, alpha 1-3-N-acetylgalactosaminyltransferase; transferase B, alpha 1-3-galactosyltransferase) | Type IH glycolipid + UDP-N-acetyl-D-galactosamine(2-) => H+ + UDP + Type IA glycolipid | Golgi apparatus | - | ABO | 11421346, 12198488, 2121736
fucosyltransferase 3 (galactoside 3(4)-L-fucosyltransferase, Lewis blood group included) 1 | Type IA glycolipid + GDP-L-fucose(2-) => H+ + GDP + (Gal)2 (GalNAc)1 (Glc)1 (GlcNAc)1 (LFuc)2 (Cer)1 | Golgi apparatus | 2.4.1.65 | FUT3 | 12424536, 12493760, 1977660
ABO blood group (transferase A, alpha 1-3-N-acetylgalactosaminyltransferase; transferase B, alpha 1-3-galactosyltransferase) | UDP-D-galactose(2-) + Type IH glycolipid => H+ + UDP + Type IB glycolipid | Golgi apparatus | - | ABO | 11421346, 12198488, 2121736
fucosyltransferase 3 (galactoside 3(4)-L-fucosyltransferase, Lewis blood group included) 1 | Type IB glycolipid + GDP-L-fucose(2-) => H+ + GDP + (Gal)3 (Glc)1 (GlcNAc)1 (LFuc)2 (Cer)1 | Golgi apparatus | 2.4.1.65 | FUT3 | 12424536, 12493760, 1977660
fucosyltransferase 3 (galactoside 3(4)-L-fucosyltransferase, Lewis blood group included) 1 | Type IH glycolipid + GDP-L-fucose(2-) => H+ + GDP + Leb glycolipid | Golgi apparatus | 2.4.1.65 | FUT3 | 12424536, 12493760, 1977660
fucosyltransferase 3 (galactoside 3(4)-L-fucosyltransferase, Lewis blood group included) 1 | Lc4Cer + GDP-L-fucose(2-) => H+ + GDP + Lea glycolipid | Golgi apparatus | 2.4.1.65 | FUT3 | 12424536, 12493760, 1977660
ST3 beta-galactoside alpha-2,3-sialyltransferase 3 | Lc4Cer + CMP-N-acetyl-beta-neuraminate(2-) => H+ + CMP + (Gal)3 (Glc)1 (GlcNAc)1 (Cer)1 | Golgi apparatus | 2.4.99.6 | (ST3GAL3) or (ST3GAL3) or (ST3GAL3) or (ST3GAL3) or (ST3GAL3) or (ST3GAL3) or (ST3GAL3) or (ST3GAL3) or (ST3GAL3) or (ST3GAL3) or (ST3GAL3) | 8333853
fucosyltransferase 3 (galactoside 3(4)-L-fucosyltransferase, Lewis blood group included) 1 | GDP-L-fucose(2-) + (Gal)3 (Glc)1 (GlcNAc)1 (Cer)1 => H+ + GDP + IV3-a-Neu5Ac,III4-a-Fuc-Lc4Cer | Golgi apparatus | 2.4.1.65 | FUT3 | 12424536, 12493760, 1977660
UDP-GlcNAc:betaGal beta-1,3-N-acetylglucosaminyltransferase 3, Golgi apparatus | UDP-D-galactose(2-) + N-acetyl-beta-D-glucosaminyl-(1->3)-beta-D-galactosyl-(1->4)-beta-D-glucosylceramide => H+ + UDP + Lactoneotetraosylceramide | Golgi apparatus | - | B3GNT3 | 10072769
UDP-GlcNAc:betaGal beta-1,3-N-acetylglucosaminyltransferase 1 | UDP-N-acetyl-alpha-D-glucosamine(2-) + Lactoneotetraosylceramide => H+ + UDP + nLc5Cer | Golgi apparatus | - | B3GNT2 | 12855703
UDP-GlcNAc:betaGal beta-1,3-N-acetylglucosaminyltransferase 3, Golgi apparatus | UDP-D-galactose(2-) + nLc5Cer => H+ + UDP + i-antigen | Golgi apparatus | - | B3GNT3 | 10072769
UDP-GlcNAc:betaGal beta-1,3-N-acetylglucosaminyltransferase 1 | UDP-N-acetyl-alpha-D-glucosamine(2-) + i-antigen => H+ + UDP + nLc7Cer | Golgi apparatus | - | (B3GNT2) or (B3GNT2) | 12855703
UDP-GlcNAc:betaGal beta-1,3-N-acetylglucosaminyltransferase 3, Golgi apparatus | UDP-D-galactose(2-) + nLc7Cer => H+ + UDP + nLc8Cer | Golgi apparatus | - | B3GNT3 | 10072769
Alpha-(1,3)-fucosyltransferase | nLc8Cer + GDP-L-fucose(2-) => H+ + GDP + (Gal)4 (Glc)1 (GlcNAc)3 (LFuc)1 (Cer)1 | Golgi apparatus | 2.4.1.152 | FUT9 | 10386598
Alpha-(1,3)-fucosyltransferase | GDP-L-fucose(2-) + (Gal)4 (Glc)1 (GlcNAc)3 (LFuc)1 (Cer)1 => H+ + GDP + (Gal)4 (Glc)1 (GlcNAc)3 (LFuc)2 (Cer)1 | Golgi apparatus | 2.4.1.152 | FUT9 | 10386598
Alpha-(1,3)-fucosyltransferase | GDP-L-fucose(2-) + (Gal)4 (Glc)1 (GlcNAc)3 (LFuc)2 (Cer)1 => H+ + GDP + (Gal)4 (Glc)1 (GlcNAc)3 (LFuc)3 (Cer)1 | Golgi apparatus | 2.4.1.152 | FUT9 | 10386598
Galactoside 2-alpha-L-fucosyltransferase 1 | i-antigen + GDP-L-fucose(2-) => H+ + VI2Fuc-nLc6 + GDP | Golgi apparatus | 2.4.1.69 | FUT1 | 2118655
ABO blood group (transferase A, alpha 1-3-N-acetylgalactosaminyltransferase; transferase B, alpha 1-3-galactosyltransferase) | UDP-N-acetyl-D-galactosamine(2-) + VI2Fuc-nLc6 => H+ + UDP + (Gal)3 (GalNAc)1 (Glc)1 (GlcNAc)2 (LFuc)1 (Cer)1 | Golgi apparatus | - | ABO | 11421346, 12198488, 2121736
UDP-GlcNAc:betaGal beta-1,3-N-acetylglucosaminyltransferase 3, Golgi apparatus | UDP-D-galactose(2-) + (Gal)3 (GalNAc)1 (Glc)1 (GlcNAc)2 (LFuc)1 (Cer)1 => H+ + UDP + (Gal)4 (GalNAc)1 (Glc)1 (GlcNAc)2 (LFuc)1 (Cer)1 | Golgi apparatus | - | B3GNT3 | 10072769
Galactoside 2-alpha-L-fucosyltransferase 1 | (Gal)4 (GalNAc)1 (Glc)1 (GlcNAc)2 (LFuc)1 (Cer)1 + GDP-L-fucose(2-) => H+ + (Gal)4 (GalNAc)1 (Glc)1 (GlcNAc)2 (LFuc)2 (Cer)1 + GDP | Golgi apparatus | 2.4.1.69 | FUT1 | 2118655
ABO blood group (transferase A, alpha 1-3-N-acetylgalactosaminyltransferase; transferase B, alpha 1-3-galactosyltransferase) | UDP-N-acetyl-D-galactosamine(2-) + (Gal)4 (GalNAc)1 (Glc)1 (GlcNAc)2 (LFuc)2 (Cer)1 => H+ + UDP + Type IIIAb | Golgi apparatus | - | ABO | 11421346, 12198488, 2121736
ABO blood group (transferase A, alpha 1-3-N-acetylgalactosaminyltransferase; transferase B, alpha 1-3-galactosyltransferase) | UDP-D-galactose(2-) + VI2Fuc-nLc6 => H+ + UDP + (Gal)4 (Glc)1 (GlcNAc)2 (LFuc)1 (Cer)1 | Golgi apparatus | - | ABO | 11421346, 12198488, 2121736
Alpha-(1,3)-fucosyltransferase | VI2Fuc-nLc6 + GDP-L-fucose(2-) => H+ + GDP + (Gal)3 (Glc)1 (GlcNAc)2 (LFuc)2 (Cer)1 | Golgi apparatus | 2.4.1.152 | FUT9 | 10386598
Alpha-(1,3)-fucosyltransferase | GDP-L-fucose(2-) + (Gal)3 (Glc)1 (GlcNAc)2 (LFuc)2 (Cer)1 => H+ + GDP + (Gal)3 (Glc)1 (GlcNAc)2 (LFuc)3 (Cer)1 | Golgi apparatus | 2.4.1.152 | FUT9 | 10386598
Alpha-(1,3)-fucosyltransferase | i-antigen + GDP-L-fucose(2-) => H+ + GDP + V3Fuc-nLc6Cer | Golgi apparatus | 2.4.1.152 | FUT9 | 10386598
Alpha-(1,3)-fucosyltransferase | GDP-L-fucose(2-) + V3Fuc-nLc6Cer => H+ + GDP + V3Fuc,III3Fuc-nLc6Cer | Golgi apparatus | 2.4.1.152 | FUT9 | 10386598
Alpha-(1,3)-fucosyltransferase | i-antigen + GDP-L-fucose(2-) => H+ + GDP + III3Fuc-nLc6Cer | Golgi apparatus | 2.4.1.152 | FUT9 | 10386598
N-acetyllactosaminide beta-1,6-N-acetylglucosaminyl-transferase | UDP-N-acetyl-alpha-D-glucosamine(2-) + i-antigen => H+ + UDP + (Gal)3 (Glc)1 (GlcNAc)3 (Cer)1 | Golgi apparatus | 2.4.1.150 | GCNT2 | 15161861, 8449405
UDP-GlcNAc:betaGal beta-1,3-N-acetylglucosaminyltransferase 3, Golgi apparatus | UDP-D-galactose(2-) + (Gal)3 (Glc)1 (GlcNAc)3 (Cer)1 => H+ + UDP + I-antigen | Golgi apparatus | - | B3GNT3 | 10072769
Galactoside 2-alpha-L-fucosyltransferase 1 | I-antigen + 2 GDP-L-fucose(2-) => 2 H+ + (Gal)4 (Glc)1 (GlcNAc)3 (LFuc)2 (Cer)1 + 2 GDP | Golgi apparatus | 2.4.1.69 | FUT1 | 2118655
ABO blood group (transferase A, alpha 1-3-N-acetylgalactosaminyltransferase; transferase B, alpha 1-3-galactosyltransferase) | 2 UDP-D-galactose(2-) + (Gal)4 (Glc)1 (GlcNAc)3 (LFuc)2 (Cer)1 => 2 H+ + 2 UDP + (Gal)6 (Glc)1 (GlcNAc)3 (LFuc)2 (Cer)1 | Golgi apparatus | - | ABO | 11421346, 12198488, 2121736
Type 2 lactosamine alpha-2,3-sialyltransferase | i-antigen + CMP-N-acetyl-beta-neuraminate(2-) => H+ + VI3NeuAc-nLc6Cer + CMP | Golgi apparatus | - | ST3GAL6 | 10206952
Galactoside 2-alpha-L-fucosyltransferase 1 | Lactoneotetraosylceramide + GDP-L-fucose(2-) => H+ + Type IIH glycolipid + GDP | Golgi apparatus | 2.4.1.69 | FUT1 | 2118655
ABO blood group (transferase A, alpha 1-3-N-acetylgalactosaminyltransferase; transferase B, alpha 1-3-galactosyltransferase) | UDP-D-galactose(2-) + Type IIH glycolipid => H+ + UDP + (Gal)3 (Glc)1 (GlcNAc)1 (LFuc)1 (Cer)1 | Golgi apparatus | - | ABO | 11421346, 12198488, 2121736
ABO blood group (transferase A, alpha 1-3-N-acetylgalactosaminyltransferase; transferase B, alpha 1-3-galactosyltransferase) | UDP-N-acetyl-D-galactosamine(2-) + Type IIH glycolipid => H+ + UDP + (Gal)2 (GalNAc)1 (Glc)1 (GlcNAc)1 (LFuc)1 (Cer)1 | Golgi apparatus | - | ABO | 11421346, 12198488, 2121736
UDP-GlcNAc:betaGal beta-1,3-N-acetylglucosaminyltransferase 3, Golgi apparatus | UDP-D-galactose(2-) + (Gal)2 (GalNAc)1 (Glc)1 (GlcNAc)1 (LFuc)1 (Cer)1 => H+ + UDP + (Gal)3 (GalNAc)1 (Glc)1 (GlcNAc)1 (LFuc)1 (Cer)1 | Golgi apparatus | - | B3GNT3 | 10072769
Galactoside 2-alpha-L-fucosyltransferase 1 | (Gal)3 (GalNAc)1 (Glc)1 (GlcNAc)1 (LFuc)1 (Cer)1 + GDP-L-fucose(2-) => H+ + Type IIIH glycolipid + GDP | Golgi apparatus | 2.4.1.69 | FUT1 | 2118655
ABO blood group (transferase A, alpha 1-3-N-acetylgalactosaminyltransferase; transferase B, alpha 1-3-galactosyltransferase) | UDP-N-acetyl-D-galactosamine(2-) + Type IIIH glycolipid => H+ + UDP + Type IIIA glycolipid | Golgi apparatus | - | ABO | 11421346, 12198488, 2121736
Alpha-(1,3)-fucosyltransferase | Type IIH glycolipid + GDP-L-fucose(2-) => H+ + GDP + Ley glycolipid | Golgi apparatus | 2.4.1.152 | FUT9 | 10386598
Alpha-(1,3)-fucosyltransferase | Lactoneotetraosylceramide + GDP-L-fucose(2-) => H+ + GDP + Lacto-N-fucopentaosyl III ceramide | Golgi apparatus | 2.4.1.152 | FUT9 | 10386598
Type 2 lactosamine alpha-2,3-sialyltransferase | Lactoneotetraosylceramide + CMP-N-acetyl-beta-neuraminate(2-) => H+ + CMP + Sialyl-3-paragloboside | Golgi apparatus | 2.4.99.10 | ST3GAL6 | 10206952
Alpha-(1,3)-fucosyltransferase | GDP-L-fucose(2-) + Sialyl-3-paragloboside => H+ + GDP + IV3-a-NeuAc,III3-a-Fuc-nLc4Cer | Golgi apparatus | 2.4.1.152 | FUT9 | 10386598
Alpha-2,8-sialyltransferase 8E | CMP-N-acetyl-beta-neuraminate(2-) + Sialyl-3-paragloboside => H+ + 3',8'-LD1 + CMP | Golgi apparatus | 2.4.99.8 | ST8SIA5 | 9199191

Subsystem: Blood group synthesis